cyanophycin metabolism in Clostridium perfringens
Subsystem of 1502.0 (lanl/friendlyNets), a genome-scale metabolic model of Clostridium perfringens. It holds 4 reactions and 2 genes.
The model file names no subsystems; reactions are grouped by the subsystem or pathway that their identifiers have in BiGG, VMH, KEGG or MetaCyc, so a group may be only a fragment of its pathway.

reaction | equation | compartment | EC | gene rule | PMID
rxn46365_c0 | [L-4-(L-arginin-2-N-yl)aspartate]3 + ATP + L-Aspartate ⇌ cyanophycin primer-L-aspartate + ADP + Phosphate + H+ | cytosol | 6.3.2.29 | WP_057231989.1 | -
rxn46344_c0 | ATP + L-Arginine + cyanophycin primer-L-aspartate ⇌ ADP + Phosphate + [L-4-(L-arginin-2-N-yl)aspartic acid]n | cytosol | 6.3.2.30 | WP_057231989.1 | -
rxn19006_c0: CphA (ambiguous) | [L-4-(L-arginin-2-N-yl)aspartic acid]n + ATP + L-Aspartate ⇌ Cyanophycin-aspartate + ADP + Phosphate | cytosol | 6.3.2.29 | WP_057231989.1 | -
rxn42177_c0 | H2O + [L-4-(L-arginin-2-N-yl)aspartic acid]n ⇌ (2S)-2-{[(3S)-3-azaniumyl-3-carboxylatopropanoyl]amino}-5-{[azaniumyl(imino)methyl]amino}pentanoate | cytosol | 3.4.15.6 | WP_057231991.1 | -